One subsystem of Path2Models BMID000000141275, a genome-scale metabolic model of Mycoplasma penetrans (strain HF-2): 13 reactions and 17 genes.
The model assigns no subsystems; reactions are grouped by the KEGG pathway of their KEGG reaction, so a group may be only a fragment of its pathway. Arrows are two-way because the pipeline did not curate directions.

1. D-fructose-1,6-bisphosphate D-glyceraldehyde-3-phosphate-lyase (glycerone-phosphate-forming), EC 4.1.2.13
   D-fructofuranose 1,6-bisphosphate(4-) ⇌ D-glyceraldehyde 3-phosphate + glycerone phosphate  (intracellular)
   Genes: MYPE10340 or MetaCyc_GJBP_1061_MONOMER

2. D-glyceraldehyde-3-phosphate aldose-ketose-isomerase, EC 5.3.1.1
   glycerone phosphate ⇌ D-glyceraldehyde 3-phosphate  (intracellular)
   Genes: MYPE3730 or MetaCyc_GJBP_21_MONOMER or MetaCyc_GJBP_397_MONOMER

3. D-Fructose 1-phosphate D-glyceraldehyde-3-phosphate-lyase, EC 4.1.2.13
   D-glyceraldehyde + glycerone phosphate ⇌ D-fructofuranose 1-phosphate(2-)  (intracellular)
   Genes: MYPE10340 or MetaCyc_GJBP_1061_MONOMER

4. Protein-N(pai)-phosphohistidine:sugar N(pai)-phosphotransferase, EC 2.7.1.69
   2 H(+) + Protein histidine + D-fructofuranose 1-phosphate(2-) ⇌ beta-D-fructofuranose + Protein N(pi)-phospho-L-histidine  (intracellular)
   Genes: MYPE7670 or MYPE7760

5. ATP:D-fructose 1-phosphotransferase, EC 2.7.1.3
   H(+) + ADP + D-fructofuranose 1-phosphate(2-) ⇌ beta-D-fructofuranose + ATP  (intracellular)
   Genes: MYPE7670 or MYPE7760

6. ATP:D-fructose-1-phosphate 6-phosphotransferase, EC 2.7.1.56
   H(+) + D-fructofuranose 1,6-bisphosphate(4-) + ADP ⇌ ATP + D-fructofuranose 1-phosphate(2-)  (intracellular)
   Genes: MYPE7750 or MetaCyc_GJBP_806_MONOMER

7. ATP:D-fructose-6-phosphate 1-phosphotransferase, EC 2.7.1.11
   H(+) + D-fructofuranose 1,6-bisphosphate(4-) + ADP ⇌ ATP + beta-D-fructofuranose 6-phosphate(2-)  (intracellular)
   Genes: MYPE5920 or MetaCyc_GJBP_618_MONOMER

8. D-mannose-6-phosphate aldose-ketose-isomerase, EC 5.3.1.8
   beta-D-fructofuranose 6-phosphate(2-) ⇌ D-mannopyranose 6-phosphate(2-)  (intracellular)
   Genes: MYPE7700 or MetaCyc_GJBP_802_MONOMER

9. D-mannose 6-phosphate 1,6-phosphomutase, EC 5.4.2.8
   alpha-D-mannose 1-phosphate(2-) ⇌ D-mannopyranose 6-phosphate(2-)  (intracellular)
   Genes: MYPE1070 or MetaCyc_GJBP_109_MONOMER

10. D-Fructose-1,6-bisphosphate 1-phosphohydrolase, EC 3.1.3.11
   H2O + D-fructofuranose 1,6-bisphosphate(4-) ⇌ beta-D-fructofuranose 6-phosphate(2-) + phosphate  (intracellular)
   Genes: MYPE5920

11. diphosphate:D-fructose-6-phosphate 1-phosphotransferase, EC 2.7.1.90
   H(+) + D-fructofuranose 1,6-bisphosphate(4-) + phosphate ⇌ diphosphate(3-) + beta-D-fructofuranose 6-phosphate(2-)  (intracellular)
   Genes: MYPE5920

12. GTP:alpha-D-mannose-1-phosphate guanylyltransferase, EC 2.7.7.13
   H(+) + GTP + alpha-D-mannose 1-phosphate(2-) ⇌ diphosphate(3-) + GDP-alpha-D-mannose  (intracellular)

13. R03234, EC 1.1.1.-
   H(+) + NADPH + L-sorbose 1-phosphate ⇌ D-glucitol 6-phosphate + NADP(+)  (intracellular)
   Genes: MYPE6210 or MYPE6900

Genes: MYPE10340, MetaCyc_GJBP_1061_MONOMER, MYPE3730, MetaCyc_GJBP_21_MONOMER, MetaCyc_GJBP_397_MONOMER, MYPE5920, MetaCyc_GJBP_618_MONOMER, MYPE7670, MYPE7760, MYPE7700, MetaCyc_GJBP_802_MONOMER, MYPE1070, MetaCyc_GJBP_109_MONOMER, MYPE7750, MetaCyc_GJBP_806_MONOMER, MYPE6210, MYPE6900

Subsystem: Fructose and mannose metabolism